2-Oxocarboxylic acid metabolism - Clavibacter zhangzhiyongii
KEGG pathway czh01210
Organism: Clavibacter zhangzhiyongii (Prokaryotes > Bacteria > Actinomycetota > Clavibacter)
Derived from the reference map by orthology, which does not show that the pathway is active here.
Class: Pathway map

[Valine/isoleucine biosynthesis, pyruvate => valine / 2-oxobutanoate => isoleucine (module M00019, complete in this genome)]
1) Pyruvate => (S)-2-Acetolactate. (S)-2-Acetolactate + CO2 <=> 2 Pyruvate (R00226, EC 2.2.1.6). Catalysed by acetolactate synthase I/II/III large subunit: H9X71_05100; acetolactate synthase I/III small subunit: ilvN (H9X71_05105).
2) (S)-2-Acetolactate <=> 3-Hydroxy-3-methyl-2-oxobutanoic acid (R05071, EC 1.1.1.86). Catalysed by ketol-acid reductoisomerase: ilvC (H9X71_05110).
3) 3-Hydroxy-3-methyl-2-oxobutanoic acid => (R)-2,3-Dihydroxy-3-methylbutanoate. (R)-2,3-Dihydroxy-3-methylbutanoate + NADP+ <=> 3-Hydroxy-3-methyl-2-oxobutanoic acid + NADPH + H+ (R04440, EC 1.1.1.86). Catalysed by ketol-acid reductoisomerase: ilvC.
- Alternative to steps 2-3: (S)-2-Acetolactate => (R)-2,3-Dihydroxy-3-methylbutanoate. (R)-2,3-Dihydroxy-3-methylbutanoate + NADP+ <=> (S)-2-Acetolactate + NADPH + H+ (R04439, EC 1.1.1.86). Catalysed by ketol-acid reductoisomerase: ilvC.
4) (R)-2,3-Dihydroxy-3-methylbutanoate => 3-Methyl-2-oxobutanoic acid. (R)-2,3-Dihydroxy-3-methylbutanoate <=> 3-Methyl-2-oxobutanoic acid + H2O (R04441, EC 4.2.1.9). Catalysed by dihydroxy-acid dehydratase: ilvD (H9X71_05095).
5) 3-Methyl-2-oxobutanoic acid <=> L-Valine. L-Valine + 2-Oxoglutarate <=> 3-Methyl-2-oxobutanoic acid + L-Glutamate (R01214, EC 2.6.1.42). Catalysed by branched-chain amino acid aminotransferase: H9X71_05155.
6) New starting compound: 2-Oxobutanoate => (S)-2-Aceto-2-hydroxybutanoate. Pyruvate + 2-Oxobutanoate <=> (S)-2-Aceto-2-hydroxybutanoate + CO2 (R08648, EC 2.2.1.6). Catalysed by acetolactate synthase I/II/III large subunit: H9X71_05100; acetolactate synthase I/III small subunit: ilvN.
7) (S)-2-Aceto-2-hydroxybutanoate <=> (R)-3-Hydroxy-3-methyl-2-oxopentanoate (R05069, EC 1.1.1.86). Catalysed by ketol-acid reductoisomerase: ilvC.
8) (R)-3-Hydroxy-3-methyl-2-oxopentanoate => (R)-2,3-Dihydroxy-3-methylpentanoate. (R)-2,3-Dihydroxy-3-methylpentanoate + NADP+ <=> (R)-3-Hydroxy-3-methyl-2-oxopentanoate + NADPH + H+ (R05068, EC 1.1.1.86). Catalysed by ketol-acid reductoisomerase: ilvC.
9) (R)-2,3-Dihydroxy-3-methylpentanoate => (S)-3-Methyl-2-oxopentanoic acid. (R)-2,3-Dihydroxy-3-methylpentanoate <=> (S)-3-Methyl-2-oxopentanoic acid + H2O (R05070, EC 4.2.1.9). Catalysed by dihydroxy-acid dehydratase: ilvD.
10) (S)-3-Methyl-2-oxopentanoic acid <=> L-Isoleucine. L-Isoleucine + 2-Oxoglutarate <=> (S)-3-Methyl-2-oxopentanoic acid + L-Glutamate (R02199, EC 2.6.1.42). Catalysed by branched-chain amino acid aminotransferase: H9X71_05155.

[Citrate cycle, first carbon oxidation, oxaloacetate => 2-oxoglutarate (module M00010, complete in this genome)]
1) Oxaloacetate + Acetyl-CoA => Citrate. Citrate + CoA <=> Acetyl-CoA + H2O + Oxaloacetate (R00351, EC 2.3.3.1, 2.3.3.5). Catalysed by citrate synthase: H9X71_11000; 2-methylcitrate synthase: H9X71_11840.
2) Citrate => Isocitrate. Citrate <=> cis-Aconitate + H2O (R01325, EC 4.2.1.3). Catalysed by aconitate hydratase A / 2-methylisocitrate dehydratase: acnA (H9X71_08055). Then: Isocitrate <=> cis-Aconitate + H2O (R01900, EC 4.2.1.3). Catalysed by aconitate hydratase A / 2-methylisocitrate dehydratase: acnA. Alternatively: Citrate <=> Isocitrate (R01324, EC 4.2.1.3). Catalysed by aconitate hydratase A / 2-methylisocitrate dehydratase: acnA.
3) Isocitrate => 2-Oxoglutarate. Isocitrate + NADP+ <=> Oxalosuccinate + NADPH + H+ (R01899, EC 1.1.1.42). Catalysed by isocitrate dehydrogenase: H9X71_12630. Then: Oxalosuccinate <=> 2-Oxoglutarate + CO2 (R00268, EC 1.1.1.42). Catalysed by isocitrate dehydrogenase: H9X71_12630. Alternatively: Isocitrate + NADP+ <=> 2-Oxoglutarate + CO2 + NADPH + H+ (R00267, EC 1.1.1.42). Catalysed by isocitrate dehydrogenase: H9X71_12630.

[Ornithine biosynthesis, glutamate => ornithine (module M00028, complete in this genome)]
1) L-Glutamate => N-Acetyl-L-glutamate. Acetyl-CoA + L-Glutamate <=> CoA + N-Acetyl-L-glutamate (R00259, EC 2.3.1.1). Catalysed by amino-acid N-acetyltransferase: H9X71_13705; glutamate N-acetyltransferase / amino-acid N-acetyltransferase: argJ (H9X71_10045); N-acetylglutamate synthase: H9X71_01355.
2) N-Acetyl-L-glutamate => N-Acetyl-L-glutamate 5-phosphate. ATP + N-Acetyl-L-glutamate <=> ADP + N-Acetyl-L-glutamate 5-phosphate (R02649, EC 2.7.2.8). Catalysed by acetylglutamate kinase: argB (H9X71_10040).
3) N-Acetyl-L-glutamate 5-phosphate => N-Acetyl-L-glutamate 5-semialdehyde. N-Acetyl-L-glutamate 5-semialdehyde + Orthophosphate + NADP+ <=> N-Acetyl-L-glutamate 5-phosphate + NADPH + H+ (R03443, EC 1.2.1.38). Catalysed by N-acetyl-gamma-glutamyl-phosphate reductase: H9X71_10050.
4) N-Acetyl-L-glutamate 5-semialdehyde => N-Acetylornithine. N-Acetylornithine + 2-Oxoglutarate <=> N-Acetyl-L-glutamate 5-semialdehyde + L-Glutamate (R02283, EC 2.6.1.11). Catalysed by acetylornithine/N-succinyldiaminopimelate aminotransferase: H9X71_10035.
5) N-Acetylornithine => L-Ornithine. N-Acetylornithine + L-Glutamate <=> L-Ornithine + N-Acetyl-L-glutamate (R02282, EC 2.3.1.35). Catalysed by glutamate N-acetyltransferase / amino-acid N-acetyltransferase: argJ.

[Leucine biosynthesis, 2-oxoisovalerate => 2-oxoisocaproate (module M00432, complete in this genome)]
1) 3-Methyl-2-oxobutanoic acid + Acetyl-CoA => alpha-Isopropylmalate. alpha-Isopropylmalate + CoA <=> Acetyl-CoA + 3-Methyl-2-oxobutanoic acid + H2O (R01213, EC 2.3.3.13). Catalysed by 2-isopropylmalate synthase: leuA (H9X71_07540).
2) alpha-Isopropylmalate => (2R,3S)-3-Isopropylmalate. alpha-Isopropylmalate <=> 2-Isopropylmaleate + H2O (R03968, EC 4.2.1.33). Catalysed by 3-isopropylmalate/(R)-2-methylmalate dehydratase large subunit: leuC (H9X71_06365); 3-isopropylmalate/(R)-2-methylmalate dehydratase small subunit: leuD (H9X71_06370). Then: (2R,3S)-3-Isopropylmalate <=> 2-Isopropylmaleate + H2O (R04001, EC 4.2.1.33). Catalysed by 3-isopropylmalate/(R)-2-methylmalate dehydratase large subunit: leuC; 3-isopropylmalate/(R)-2-methylmalate dehydratase small subunit: leuD.
3) (2R,3S)-3-Isopropylmalate => 4-Methyl-2-oxopentanoate. (2R,3S)-3-Isopropylmalate + NAD+ <=> (2S)-2-Isopropyl-3-oxosuccinate + NADH + H+ (R04426, EC 1.1.1.85). Catalysed by 3-isopropylmalate dehydrogenase: H9X71_05150. Then: 4-Methyl-2-oxopentanoate + CO2 <=> (2S)-2-Isopropyl-3-oxosuccinate (R01652). Non-enzymatic.

[Ectoine biosynthesis, aspartate => ectoine (module M00033, partly present)]
1) L-Aspartate => 4-Phospho-L-aspartate. ATP + L-Aspartate <=> ADP + 4-Phospho-L-aspartate (R00480, EC 2.7.2.4). Catalysed by aspartate kinase: H9X71_04135.
2) 4-Phospho-L-aspartate => L-Aspartate 4-semialdehyde. L-Aspartate 4-semialdehyde + Orthophosphate + NADP+ <=> 4-Phospho-L-aspartate + NADPH + H+ (R02291, EC 1.2.1.11). Catalysed by aspartate-semialdehyde dehydrogenase: H9X71_04140.
3) L-Aspartate 4-semialdehyde => L-2,4-Diaminobutanoate. L-Glutamate + L-Aspartate 4-semialdehyde <=> 2-Oxoglutarate + L-2,4-Diaminobutanoate (R06977, EC 2.6.1.76). Catalysed by diaminobutyrate-2-oxoglutarate transaminase: ectB (H9X71_14230).
4) L-2,4-Diaminobutanoate => N(gamma)-Acetyldiaminobutyrate. Reaction R06978. No gene is listed for this step.
5) N(gamma)-Acetyldiaminobutyrate => Ectoine. Reaction R06979. No gene is listed for this step.

[Isoleucine biosynthesis, pyruvate => 2-oxobutanoate (module M00535, partly present)]
1) Pyruvate => (R)-2-Methylmalate. Reaction R07399. No gene is listed for this step.
2) (R)-2-Methylmalate => 2-Methylmaleate. (R)-2-Methylmalate <=> 2-Methylmaleate + H2O (R03896, EC 4.2.1.35). Catalysed by 3-isopropylmalate/(R)-2-methylmalate dehydratase large subunit: leuC; 3-isopropylmalate/(R)-2-methylmalate dehydratase small subunit: leuD.
3) 2-Methylmaleate => D-erythro-3-Methylmalate. 2-Methylmaleate + H2O <=> D-erythro-3-Methylmalate (R03898, EC 4.2.1.35). Catalysed by 3-isopropylmalate/(R)-2-methylmalate dehydratase large subunit: leuC; 3-isopropylmalate/(R)-2-methylmalate dehydratase small subunit: leuD.
4) D-erythro-3-Methylmalate => 2-Oxobutanoate. 2-Oxobutanoate + CO2 + NADH + H+ <=> D-erythro-3-Methylmalate + NAD+ (R00994, EC 1.1.1.85). Catalysed by 3-isopropylmalate dehydrogenase: H9X71_05150.

[Further reactions]
- Links 2-Oxoglutarate + L-Phenylalanine and L-Glutamate + Phenylpyruvate. L-Phenylalanine + 2-Oxoglutarate <=> Phenylpyruvate + L-Glutamate (R00694, EC 2.6.1.1). Catalysed by aspartate aminotransferase: H9X71_13815.
- Links 2-Oxoglutarate + L-Tyrosine and L-Glutamate + 3-(4-Hydroxyphenyl)pyruvate. L-Tyrosine + 2-Oxoglutarate <=> 3-(4-Hydroxyphenyl)pyruvate + L-Glutamate (R00734, EC 2.6.1.1). Catalysed by aspartate aminotransferase: H9X71_13815.
- 2-Oxoglutarate => Succinyl-CoA. 2-Oxoglutarate + CoA + NAD+ <=> Succinyl-CoA + CO2 + NADH + H+ (R08549, EC 1.2.1.105). Catalysed by dihydrolipoyl dehydrogenase: lpdA (H9X71_07970); multifunctional 2-oxoglutarate metabolism enzyme: H9X71_06270.
- 2-Oxoadipate => Glutaryl-CoA. 2-Oxoadipate + CoA + NAD+ <=> Glutaryl-CoA + CO2 + NADH + H+ (R01933, EC 1.2.1.-). Catalysed by dihydrolipoyl dehydrogenase: lpdA.
- 2-Oxoadipate <=> L-2-Aminoadipate. L-2-Aminoadipate + 2-Oxoglutarate <=> 2-Oxoadipate + L-Glutamate (R01939, EC 2.6.1.39). Catalysed by 2-aminoadipate transaminase: H9X71_14755.
- Pyruvate => Acetyl-CoA. Pyruvate + CoA + NAD+ <=> Acetyl-CoA + CO2 + NADH + H+ (R00209, EC 1.2.1.104). Catalysed by pyruvate dehydrogenase E1 component: aceE (H9X71_07855); dihydrolipoyl dehydrogenase: lpdA; pyruvate dehydrogenase E2 component (dihydrolipoyllysine-residue acetyltransferase): sucB (H9X71_07965).
- 3-Methyl-2-oxobutanoic acid => 2-Methylpropanoyl-CoA. 3-Methyl-2-oxobutanoic acid + CoA + NAD+ <=> 2-Methylpropanoyl-CoA + CO2 + NADH + H+ (R01210, EC 1.2.1.25). Catalysed by 2-oxoisovalerate dehydrogenase E1 component subunit alpha: H9X71_14625; 2-oxoisovalerate dehydrogenase E1 component subunit beta: H9X71_14620; dihydrolipoyl dehydrogenase: lpdA; 2-oxoisovalerate dehydrogenase E2 component (dihydrolipoyl transacylase): H9X71_14615.
- 2-Oxobutanoate <=> (S)-2-Aminobutanoate. (S)-2-Aminobutanoate + 2-Oxoglutarate <=> 2-Oxobutanoate + L-Glutamate (R10991, EC 2.6.1.42). Catalysed by branched-chain amino acid aminotransferase: H9X71_05155.
- (S)-3-Methyl-2-oxopentanoic acid => (S)-2-Methylbutanoyl-CoA. (S)-3-Methyl-2-oxopentanoic acid + CoA + NAD+ <=> (S)-2-Methylbutanoyl-CoA + CO2 + NADH + H+ (R03171, EC 1.2.1.25). Catalysed by 2-oxoisovalerate dehydrogenase E1 component subunit alpha: H9X71_14625; 2-oxoisovalerate dehydrogenase E1 component subunit beta: H9X71_14620; dihydrolipoyl dehydrogenase: lpdA; 2-oxoisovalerate dehydrogenase E2 component (dihydrolipoyl transacylase): H9X71_14615.
- Oxaloacetate <=> L-Aspartate. L-Aspartate + 2-Oxoglutarate <=> Oxaloacetate + L-Glutamate (R00355, EC 2.6.1.1). Catalysed by aspartate aminotransferase: H9X71_13815.
- alpha-Isopropylmalate => (2R,3S)-3-Isopropylmalate. (2R,3S)-3-Isopropylmalate <=> alpha-Isopropylmalate (R10170, EC 4.2.1.33). Catalysed by 3-isopropylmalate/(R)-2-methylmalate dehydratase large subunit: leuC; 3-isopropylmalate/(R)-2-methylmalate dehydratase small subunit: leuD.
- (2R,3S)-3-Isopropylmalate => 4-Methyl-2-oxopentanoate. (2R,3S)-3-Isopropylmalate + NAD+ <=> 4-Methyl-2-oxopentanoate + CO2 + NADH + H+ (R10052, EC 1.1.1.85). Catalysed by 3-isopropylmalate dehydrogenase: H9X71_05150.
- 4-Methyl-2-oxopentanoate <=> L-Leucine. L-Leucine + 2-Oxoglutarate <=> 4-Methyl-2-oxopentanoate + L-Glutamate (R01090, EC 2.6.1.42). Catalysed by branched-chain amino acid aminotransferase: H9X71_05155.
- 4-Methyl-2-oxopentanoate => 3-Methylbutanoyl-CoA. 4-Methyl-2-oxopentanoate + CoA + NAD+ <=> 3-Methylbutanoyl-CoA + CO2 + NADH + H+ (R01651, EC 1.2.1.25). Catalysed by 2-oxoisovalerate dehydrogenase E1 component subunit alpha: H9X71_14625; 2-oxoisovalerate dehydrogenase E1 component subunit beta: H9X71_14620; dihydrolipoyl dehydrogenase: lpdA; 2-oxoisovalerate dehydrogenase E2 component (dihydrolipoyl transacylase): H9X71_14615.
- L-Alanine <=> Pyruvate. L-Alanine + Glyoxylate <=> Pyruvate + Glycine (R00369, EC 2.6.1.-). Catalysed by 2-aminoadipate transaminase: H9X71_14755.
- 2-(2'-Methylthio)ethylmalic acid <=> 3-(2'-Methylthio)ethylmalic acid (R08620, EC 4.2.1.170). Catalysed by 3-isopropylmalate/(R)-2-methylmalate dehydratase large subunit: leuC.
- Links 2-Oxo-5-methylthiopentanoic acid and Homomethionine. 2-Oxo-5-methylthiopentanoic acid + L-Amino acid <=> Homomethionine + 2-Oxo acid (R08622, EC 2.6.1.-). Catalysed by branched-chain amino acid aminotransferase: H9X71_05155.
- 2-(3'-Methylthio)propylmalic acid <=> 3-(3'-Methylthio)propylmalic acid (R08624, EC 4.2.1.170). Catalysed by 3-isopropylmalate/(R)-2-methylmalate dehydratase large subunit: leuC.
- Links 2-Oxo-6-methylthiohexanoic acid and Dihomomethionine. 2-Oxo-6-methylthiohexanoic acid + L-Amino acid <=> Dihomomethionine + 2-Oxo acid (R08626, EC 2.6.1.-). Catalysed by branched-chain amino acid aminotransferase: H9X71_05155.
- 2-(4'-Methylthio)butylmalic acid <=> 3-(4'-Methylthio)butylmalic acid (R08628, EC 4.2.1.170). Catalysed by 3-isopropylmalate/(R)-2-methylmalate dehydratase large subunit: leuC.
- 2-(5'-Methylthio)pentylmalic acid <=> 3-(5'-Methylthio)pentylmalic acid (R08634, EC 4.2.1.170). Catalysed by 3-isopropylmalate/(R)-2-methylmalate dehydratase large subunit: leuC.
- 2-(6'-Methylthio)hexylmalic acid <=> 3-(6'-Methylthio)hexylmalic acid (R08641, EC 4.2.1.170). Catalysed by 3-isopropylmalate/(R)-2-methylmalate dehydratase large subunit: leuC.
- 2-(7'-Methylthio)heptylmalic acid <=> 3-(7'-Methylthio)heptylmalic acid (R08645, EC 4.2.1.170). Catalysed by 3-isopropylmalate/(R)-2-methylmalate dehydratase large subunit: leuC.

[Modules complete in this genome]
- Valine/isoleucine biosynthesis, pyruvate => valine / 2-oxobutanoate => isoleucine (M00019)
- Ornithine biosynthesis, glutamate => ornithine (M00028)
- Citrate cycle, first carbon oxidation, oxaloacetate => 2-oxoglutarate (M00010)
- Citrate cycle, second carbon oxidation, 2-oxoglutarate => oxaloacetate (M00011)
- Leucine biosynthesis, 2-oxoisovalerate => 2-oxoisocaproate (M00432)
- Pyruvate oxidation, pyruvate => acetyl-CoA (M00307)
